One subsystem of Model Exported from COBRA Toolbox (emilpaulitz/PCM), a genome-scale metabolic model of an organism or community that the file does not name: 16 reactions and 19 genes.

reaction | equation | compartment | EC | gene rule | PMID
L-arogenate:NADP+ oxidoreductase | NADP+ + Arogenate → NADPH + CO2, carbon dioxide + L-Tyrosine | chloroplast | 1.3.1.78 | ATBay_0_1G24640 | -
prephenate hydro-lyase (decarboxylating; phenylpyruvate-forming) | H+, proton + Prephenate ⇌ H2O, water + CO2, carbon dioxide + Phenylpyruvate | chloroplast | 4.2.1.91, 4.2.1.51 | ATBay_0_1G17160 or ATBay_0_2G27310 or ATBay_0_3G16940 or ATBay_0_5G29330 | -
chorismate pyruvate-lyase (amino-accepting; anthranilate-forming) | Ammonia + Chorismate ⇌ H2O, water + Pyruvate + H+, proton + Anthranilate | chloroplast | 4.1.3.27 | ATBay_0_1G33090 | -
(1S,2R)-1-C-(indol-3-yl)glycerol 3-phosphate D-glyceraldehyde-3-phosphate-lyase | Indoleglycerol phosphate ⇌ 2 H+, proton + Glyceraldehyde 3-phosphate + Indole | chloroplast | 4.2.1.20, 4.1.2.8 | (ATBay_0_3G50450 and ATBay_0_4G34100) or (ATBay_0_3G50450 and ATBay_0_5G53440) | -
N-(5-Phospho-beta-D-ribosyl)anthranilate ketol-isomerase | 3 H+, proton + N-(5-Phospho-D-ribosyl)anthranilate → 1-(2-Carboxyphenylamino)-1-deoxy-D-ribulose 5-phosphate | chloroplast | 5.3.1.24 | ATBay_0_1G36430 or ATBay_0_5G14380 | -
1-(2-Carboxyphenylamino)-1-deoxy-D-ribulose-5-phosphate carboxy-lyase(cyclizing) | 1-(2-Carboxyphenylamino)-1-deoxy-D-ribulose 5-phosphate → H2O, water + CO2, carbon dioxide + Indoleglycerol phosphate | chloroplast | 4.1.1.48 | - | -
L-serine hydro-lyase [adding 1-C-(indol-3-yl)glycerol 3-phosphate; L-tryptophan and glyceraldehyde-3-phosphate-forming] | Serine + Indoleglycerol phosphate → H2O, water + L-Tryptophan + 2 H+, proton + Glyceraldehyde 3-phosphate | chloroplast | 4.2.1.20 | (ATBay_0_3G50450 and ATBay_0_4G34100) or (ATBay_0_3G50450 and ATBay_0_5G53440) | -
AGN dehydratase | H+, proton + Arogenate → H2O, water + CO2, carbon dioxide + Phenylalanine | chloroplast | 4.2.1.91 | ATBay_0_1G17160 or ATBay_0_2G27310 or ATBay_0_3G16940 or ATBay_0_5G29330 | -
L-Phenylalanine:2-oxoglutarate aminotransferase | alpha-Ketoglutarate, 2-Oxoglutarate + Phenylalanine ⇌ Glutamate + Phenylpyruvate | chloroplast | 2.6.1.1, 2.6.1.9 | ATBay_0_2G22120 or ATBay_0_4G38970 | -
L-arogenate:2-oxoglutarate aminotransferase | alpha-Ketoglutarate, 2-Oxoglutarate + Arogenate ⇌ Glutamate + Prephenate | chloroplast | 2.6.1.79 | ATBay_0_2G22120 | -
Chorismate pyruvatemutase | Chorismate ⇌ Prephenate | chloroplast | 5.4.99.5 | ATBay_0_3G38120 | -
prephenate:NADP+ oxidoreductase(decarboxylating) | NADP+ + H+, proton + Prephenate → NADPH + CO2, carbon dioxide + 3-(4-Hydroxyphenyl)pyruvate | chloroplast | 1.3.1.13 | - | -
L-arogenate:2-oxoglutarate aminotransferase | Oxaloacetate + Arogenate ⇌ Aspartate + Prephenate | chloroplast | 2.6.1.57, 2.6.1.78 | At2g22250 | -
L-serine hydro-lyase (adding indole; L-tryptophan-forming) | Serine + Indole → H2O, water + L-Tryptophan | chloroplast | 4.2.1.20 | (ATBay_0_3G50450 and ATBay_0_4G34100) or (ATBay_0_3G50450 and ATBay_0_5G53440) | -
N-(5-Phospho-D-ribosyl)anthranilate:pyrophosphate phosphoribosyl-transferase | Diphosphate, Pyrophosphate + N-(5-Phospho-D-ribosyl)anthranilate ⇌ Anthranilate + 5-Phosphoribosyl 1-pyrophosphate | chloroplast | 2.4.2.18 | ATBay_0_5G25590 | -
Chorismate pyruvate-lyase (amino-accepting) | Glutamine + Chorismate → Pyruvate + Glutamate + H+, proton + Anthranilate | chloroplast | 4.1.3.27 | (ATBay_0_1G33090 and ATBay_0_2G29070 and ATBay_0_5G14500) or (ATBay_0_1G33090 and ATBay_0_2G29070 and At3g55870) | -

Subsystem: Phenylalanine, tyrosine and tryptophan biosynthesis